A KEGG organism pathway
Organism: Cutibacterium acnes SK137 (Prokaryotes > Bacteria > Actinomycetota > Cutibacterium)
The steps and any description are KEGG's general ones. This genome's genes are matched to them by orthology.

## Reaction sequence 1
(1) Pimeloyl-[acyl-carrier protein] => 8-Amino-7-oxononanoate. Pimeloyl-[acyl-carrier protein] + L-Alanine <=> 8-Amino-7-oxononanoate + Acyl-carrier protein + CO2 (R10124, EC 2.3.1.47). Catalysed by 8-amino-7-oxononanoate synthase: HMPREF0675_4919.
(2) New starting compound: Pimeloyl-CoA => 8-Amino-7-oxononanoate. Pimeloyl-CoA + L-Alanine <=> 8-Amino-7-oxononanoate + CoA + CO2 (R03210, EC 2.3.1.47). Catalysed by 8-amino-7-oxononanoate synthase: HMPREF0675_4919.
(3) 8-Amino-7-oxononanoate => 7,8-Diaminononanoate. S-Adenosyl-L-methionine + 8-Amino-7-oxononanoate <=> S-Adenosyl-4-methylthio-2-oxobutanoate + 7,8-Diaminononanoate (R03231, EC 2.6.1.62). Catalysed by adenosylmethionine---8-amino-7-oxononanoate aminotransferase: bioA (HMPREF0675_4025).
(4) 7,8-Diaminononanoate => Dethiobiotin. ATP + 7,8-Diaminononanoate + CO2 <=> ADP + Orthophosphate + Dethiobiotin (R03182, EC 6.3.3.3). Catalysed by dethiobiotin synthetase: bioD (HMPREF0675_4026).
(5) Dethiobiotin => Biotin. Dethiobiotin + Sulfur donor + 2 S-Adenosyl-L-methionine + 2 e- + 2 H+ <=> Biotin + 2 L-Methionine + 2 5'-Deoxyadenosine (R01078, EC 2.8.1.6). Catalysed by biotin synthase: bioB (HMPREF0675_4461).

## Further reactions
  Malonyl-[acp] methyl ester => 3-Ketoglutaryl-[acp] methyl ester. Malonyl-[acp] methyl ester + Malonyl-[acyl-carrier protein] <=> 3-Ketoglutaryl-[acp] methyl ester + CO2 + Acyl-carrier protein (R10115, EC 2.3.1.179). Catalysed by 3-oxoacyl-[acyl-carrier-protein] synthase II: HMPREF0675_4041.
  3-Ketoglutaryl-[acp] methyl ester => 3-Hydroxyglutaryl-[acp] methyl ester. 3-Ketoglutaryl-[acp] methyl ester + NADPH + H+ <=> 3-Hydroxyglutaryl-[acp] methyl ester + NADP+ (R10116, EC 1.1.1.100). Catalysed by 3-oxoacyl-[acyl-carrier protein] reductase: HMPREF0675_4872.
  Glutaryl-[acp] methyl ester => 3-Ketopimeloyl-[acp] methyl ester. Glutaryl-[acp] methyl ester + Malonyl-[acyl-carrier protein] <=> 3-Ketopimeloyl-[acp] methyl ester + CO2 + Acyl-carrier protein (R10119, EC 2.3.1.179). Catalysed by 3-oxoacyl-[acyl-carrier-protein] synthase II: HMPREF0675_4041.
  3-Ketopimeloyl-[acp] methyl ester => 3-Hydroxypimeloyl-[acp] methyl ester. 3-Ketopimeloyl-[acp] methyl ester + NADPH + H+ <=> 3-Hydroxypimeloyl-[acp] methyl ester + NADP+ (R10120, EC 1.1.1.100). Catalysed by 3-oxoacyl-[acyl-carrier protein] reductase: HMPREF0675_4872.
  8-Amino-7-(carboxyamino)nonanoate => Dethiobiotin. 8-Amino-7-(carboxyamino)nonanoate + ATP <=> Dethiobiotin + ADP + Orthophosphate (R12934, EC 6.3.3.3). Catalysed by dethiobiotin synthetase: bioD.
  Biotin => Biotinyl-5'-AMP. ATP + Biotin <=> Diphosphate + Biotinyl-5'-AMP (R01074, EC 6.3.4.15). Catalysed by BirA family transcriptional regulator, biotin operon repressor / biotin---[acetyl-CoA-carboxylase] ligase: HMPREF0675_4757.
  Biotinyl-5'-AMP => Holo-[carboxylase]. Biotinyl-5'-AMP + Apo-[carboxylase] <=> AMP + Holo-[carboxylase] (R05145, EC 6.3.4.15). Catalysed by BirA family transcriptional regulator, biotin operon repressor / biotin---[acetyl-CoA-carboxylase] ligase: HMPREF0675_4757.

This pathway is Biotin metabolism - Cutibacterium acnes SK137.
KEGG pathway pak00780
Class: Metabolism > Metabolism of cofactors and vitamins

## Modules complete in this genome
  Biotin biosynthesis, pimeloyl-ACP/CoA => biotin (M00123)
  Biotin biosynthesis, BioW pathway, pimelate => pimeloyl-CoA => biotin (M00577)
